Organism: Homo sapiens

## Associated metabolites
PA(20:5(5Z,8Z,11Z,14Z,17Z)/16:1(9Z)); PA(20:5(5Z,8Z,11Z,14Z,17Z)/18:0); PA(20:5(5Z,8Z,11Z,14Z,17Z)/18:1(11Z)); PA(20:5(5Z,8Z,11Z,14Z,17Z)/18:1(12Z)-2OH(9,10)); PA(20:5(5Z,8Z,11Z,14Z,17Z)/18:1(12Z)-O(9S,10R)); PA(20:5(5Z,8Z,11Z,14Z,17Z)/18:1(9Z)); PA(20:5(5Z,8Z,11Z,14Z,17Z)/18:1(9Z)-O(12,13)); PA(20:5(5Z,8Z,11Z,14Z,17Z)/18:2(10E,12Z)+=O(9)); PA(20:5(5Z,8Z,11Z,14Z,17Z)/18:2(9Z,11E)+=O(13)); PA(20:5(5Z,8Z,11Z,14Z,17Z)/18:2(9Z,12Z)); PA(20:5(5Z,8Z,11Z,14Z,17Z)/18:3(10,12,15)-OH(9)); PA(20:5(5Z,8Z,11Z,14Z,17Z)/18:3(6Z,9Z,12Z)); PA(20:5(5Z,8Z,11Z,14Z,17Z)/18:3(9,11,15)-OH(13)); PA(20:5(5Z,8Z,11Z,14Z,17Z)/18:3(9Z,12Z,15Z)); PA(20:5(5Z,8Z,11Z,14Z,17Z)/18:4(6Z,9Z,12Z,15Z)); PA(20:5(5Z,8Z,11Z,14Z,17Z)/20:0); PA(20:5(5Z,8Z,11Z,14Z,17Z)/20:1(11Z)); PA(20:5(5Z,8Z,11Z,14Z,17Z)/20:2(11Z,14Z)); PA(20:5(5Z,8Z,11Z,14Z,17Z)/20:3(5Z,11Z,14Z)-O(8,9)); PA(20:5(5Z,8Z,11Z,14Z,17Z)/20:3(5Z,8Z,11Z)); PA(20:5(5Z,8Z,11Z,14Z,17Z)/20:3(5Z,8Z,11Z)-O(14R,15S)); PA(20:5(5Z,8Z,11Z,14Z,17Z)/20:3(5Z,8Z,14Z)-O(11S,12R)); PA(20:5(5Z,8Z,11Z,14Z,17Z)/20:3(6,8,11)-OH(5)); PA(20:5(5Z,8Z,11Z,14Z,17Z)/20:3(8Z,11Z,14Z)); PA(20:5(5Z,8Z,11Z,14Z,17Z)/20:3(8Z,11Z,14Z)-2OH(5,6)); PA(20:5(5Z,8Z,11Z,14Z,17Z)/20:3(8Z,11Z,14Z)-O(5,6)); PA(20:5(5Z,8Z,11Z,14Z,17Z)/20:4(5E,8Z,12Z,14Z)-OH(11R)); PA(20:5(5Z,8Z,11Z,14Z,17Z)/20:4(5Z,7E,11Z,14Z)-OH(9)); PA(20:5(5Z,8Z,11Z,14Z,17Z)/20:4(5Z,8Z,10E,14Z)-OH(12S)); PA(20:5(5Z,8Z,11Z,14Z,17Z)/20:4(5Z,8Z,11Z,13E)+=O(15)); PA(20:5(5Z,8Z,11Z,14Z,17Z)/20:4(5Z,8Z,11Z,13E)-OH(15S)); PA(20:5(5Z,8Z,11Z,14Z,17Z)/20:4(5Z,8Z,11Z,14Z)); PA(20:5(5Z,8Z,11Z,14Z,17Z)/20:4(5Z,8Z,11Z,14Z)-OH(16R)); PA(20:5(5Z,8Z,11Z,14Z,17Z)/20:4(5Z,8Z,11Z,14Z)-OH(17)); PA(20:5(5Z,8Z,11Z,14Z,17Z)/20:4(5Z,8Z,11Z,14Z)-OH(18R)); PA(20:5(5Z,8Z,11Z,14Z,17Z)/20:4(5Z,8Z,11Z,14Z)-OH(19S)); PA(20:5(5Z,8Z,11Z,14Z,17Z)/20:4(5Z,8Z,11Z,14Z)-OH(20)); PA(20:5(5Z,8Z,11Z,14Z,17Z)/20:4(6E,8Z,11Z,13E)-2OH(5S,15S)); PA(20:5(5Z,8Z,11Z,14Z,17Z)/20:4(6E,8Z,11Z,14Z)+=O(5)); PA(20:5(5Z,8Z,11Z,14Z,17Z)/20:4(6E,8Z,11Z,14Z)-OH(5S)); PA(20:5(5Z,8Z,11Z,14Z,17Z)/20:4(6Z,8E,10E,14Z)-2OH(5S,12R)); PA(20:5(5Z,8Z,11Z,14Z,17Z)/20:4(7E,9E,11Z,13E)-3OH(5S,6R,15S)); PA(20:5(5Z,8Z,11Z,14Z,17Z)/20:4(8Z,11Z,14Z,17Z)); PA(20:5(5Z,8Z,11Z,14Z,17Z)/20:4(8Z,11Z,14Z,17Z)-2OH(5S,6R)); PA(20:5(5Z,8Z,11Z,14Z,17Z)/20:5(5Z,8Z,10E,14Z,17Z)-OH(12)); PA(20:5(5Z,8Z,11Z,14Z,17Z)/20:5(5Z,8Z,11Z,14Z,16E)-OH(18)); PA(20:5(5Z,8Z,11Z,14Z,17Z)/20:5(5Z,8Z,11Z,14Z,16E)-OH(18R)); PA(20:5(5Z,8Z,11Z,14Z,17Z)/20:5(5Z,8Z,11Z,14Z,17Z)); PA(20:5(5Z,8Z,11Z,14Z,17Z)/20:5(6E,8Z,11Z,14Z,17Z)-OH(5)); PA(20:5(5Z,8Z,11Z,14Z,17Z)/20:5(7Z,9Z,11E,13E,17Z)-3OH(5,6,15)); PA(20:5(5Z,8Z,11Z,14Z,17Z)/22:0); PA(20:5(5Z,8Z,11Z,14Z,17Z)/22:1(13Z)); PA(20:5(5Z,8Z,11Z,14Z,17Z)/22:2(13Z,16Z)); PA(20:5(5Z,8Z,11Z,14Z,17Z)/22:4(7Z,10Z,13Z,16Z)); PA(20:5(5Z,8Z,11Z,14Z,17Z)/22:5(4Z,7Z,10Z,13Z,16Z)); PA(20:5(5Z,8Z,11Z,14Z,17Z)/22:5(4Z,7Z,10Z,13Z,19Z)-O(16,17)); PA(20:5(5Z,8Z,11Z,14Z,17Z)/22:5(7Z,10Z,13Z,16Z,19Z)); PA(20:5(5Z,8Z,11Z,14Z,17Z)/22:6(4Z,7Z,10Z,12E,16Z,19Z)-OH(14)); PA(20:5(5Z,8Z,11Z,14Z,17Z)/22:6(4Z,7Z,10Z,13E,15E,19Z)-OH(17)); PA(20:5(5Z,8Z,11Z,14Z,17Z)/22:6(4Z,7Z,10Z,13Z,16Z,19Z)); PA(20:5(5Z,8Z,11Z,14Z,17Z)/22:6(4Z,7Z,11E,13Z,15E,19Z)-2OH(10S,17)); PA(20:5(5Z,8Z,11Z,14Z,17Z)/22:6(4Z,8Z,10Z,13Z,16Z,19Z)-OH(7)); PA(20:5(5Z,8Z,11Z,14Z,17Z)/22:6(5Z,7Z,10Z,13Z,16Z,19Z)-OH(4)); PA(20:5(5Z,8Z,11Z,14Z,17Z)/22:6(5Z,8E,10Z,13Z,15E,19Z)-2OH(7S, 17S)); PA(20:5(5Z,8Z,11Z,14Z,17Z)/24:0); PA(20:5(5Z,8Z,11Z,14Z,17Z)/24:1(15Z)); PA(20:5(5Z,8Z,11Z,14Z,17Z)/5-iso PGF2VI); PA(20:5(5Z,8Z,11Z,14Z,17Z)/6 keto-PGF1alpha); PA(20:5(5Z,8Z,11Z,14Z,17Z)/LTE4); PA(20:5(5Z,8Z,11Z,14Z,17Z)/PGD1); PA(20:5(5Z,8Z,11Z,14Z,17Z)/PGD2); PA(20:5(5Z,8Z,11Z,14Z,17Z)/PGE1); PA(20:5(5Z,8Z,11Z,14Z,17Z)/PGE2); PA(20:5(5Z,8Z,11Z,14Z,17Z)/PGF1alpha); PA(20:5(5Z,8Z,11Z,14Z,17Z)/PGF2alpha); PA(20:5(5Z,8Z,11Z,14Z,17Z)/PGJ2); PA(20:5(5Z,8Z,11Z,14Z,17Z)/TXB2); PA(20:5(6E,8Z,11Z,14Z,17Z)-OH(5)/10:0); PA(20:5(6E,8Z,11Z,14Z,17Z)-OH(5)/12:0); PA(20:5(6E,8Z,11Z,14Z,17Z)-OH(5)/13:0); PA(20:5(6E,8Z,11Z,14Z,17Z)-OH(5)/14:0); PA(20:5(6E,8Z,11Z,14Z,17Z)-OH(5)/14:1(9Z)); PA(20:5(6E,8Z,11Z,14Z,17Z)-OH(5)/15:0); PA(20:5(6E,8Z,11Z,14Z,17Z)-OH(5)/16:0); PA(20:5(6E,8Z,11Z,14Z,17Z)-OH(5)/16:1(9Z)); PA(20:5(6E,8Z,11Z,14Z,17Z)-OH(5)/17:0); PA(20:5(6E,8Z,11Z,14Z,17Z)-OH(5)/18:0); PA(20:5(6E,8Z,11Z,14Z,17Z)-OH(5)/18:1(11Z)); PA(20:5(6E,8Z,11Z,14Z,17Z)-OH(5)/18:1(9Z)); PA(20:5(6E,8Z,11Z,14Z,17Z)-OH(5)/18:2(9Z,11Z)); PA(20:5(6E,8Z,11Z,14Z,17Z)-OH(5)/18:2(9Z,12Z)); PA(20:5(6E,8Z,11Z,14Z,17Z)-OH(5)/18:3(6Z,9Z,12Z)); PA(20:5(6E,8Z,11Z,14Z,17Z)-OH(5)/18:3(9Z,12Z,15Z)); PA(20:5(6E,8Z,11Z,14Z,17Z)-OH(5)/18:4(6Z,9Z,12Z,15Z)); PA(20:5(6E,8Z,11Z,14Z,17Z)-OH(5)/19:0); PA(20:5(6E,8Z,11Z,14Z,17Z)-OH(5)/19:2(10Z,13Z)); PA(20:5(6E,8Z,11Z,14Z,17Z)-OH(5)/20:0); PA(20:5(6E,8Z,11Z,14Z,17Z)-OH(5)/20:1(11Z)); PA(20:5(6E,8Z,11Z,14Z,17Z)-OH(5)/20:2(11Z,14Z)); PA(20:5(6E,8Z,11Z,14Z,17Z)-OH(5)/20:3(5Z,8Z,11Z)); PA(20:5(6E,8Z,11Z,14Z,17Z)-OH(5)/20:3(8Z,11Z,14Z)); PA(20:5(6E,8Z,11Z,14Z,17Z)-OH(5)/20:4(5Z,8Z,11Z,14Z)); PA(20:5(6E,8Z,11Z,14Z,17Z)-OH(5)/20:4(8Z,11Z,14Z,17Z)); PA(20:5(6E,8Z,11Z,14Z,17Z)-OH(5)/20:5(5Z,8Z,11Z,14Z,17Z)); PA(20:5(6E,8Z,11Z,14Z,17Z)-OH(5)/21:0); PA(20:5(6E,8Z,11Z,14Z,17Z)-OH(5)/22:0); PA(20:5(6E,8Z,11Z,14Z,17Z)-OH(5)/22:1(13Z)); PA(20:5(6E,8Z,11Z,14Z,17Z)-OH(5)/22:2(13Z,16Z)); PA(20:5(6E,8Z,11Z,14Z,17Z)-OH(5)/22:4(7Z,10Z,13Z,16Z)); PA(20:5(6E,8Z,11Z,14Z,17Z)-OH(5)/22:5(4Z,7Z,10Z,13Z,16Z)); PA(20:5(6E,8Z,11Z,14Z,17Z)-OH(5)/22:5(7Z,10Z,13Z,16Z,19Z)); PA(20:5(6E,8Z,11Z,14Z,17Z)-OH(5)/22:6(4Z,7Z,10Z,13Z,16Z,19Z)); PA(20:5(6E,8Z,11Z,14Z,17Z)-OH(5)/24:0); PA(20:5(6E,8Z,11Z,14Z,17Z)-OH(5)/24:1(15Z)); PA(20:5(6E,8Z,11Z,14Z,17Z)-OH(5)/2:0); PA(20:5(6E,8Z,11Z,14Z,17Z)-OH(5)/8:0); PA(20:5(6E,8Z,11Z,14Z,17Z)-OH(5)/a-13:0); PA(20:5(6E,8Z,11Z,14Z,17Z)-OH(5)/a-15:0); PA(20:5(6E,8Z,11Z,14Z,17Z)-OH(5)/a-17:0); PA(20:5(6E,8Z,11Z,14Z,17Z)-OH(5)/a-21:0); PA(20:5(6E,8Z,11Z,14Z,17Z)-OH(5)/a-25:0); PA(20:5(6E,8Z,11Z,14Z,17Z)-OH(5)/i-12:0); PA(20:5(6E,8Z,11Z,14Z,17Z)-OH(5)/i-13:0); PA(20:5(6E,8Z,11Z,14Z,17Z)-OH(5)/i-14:0); PA(20:5(6E,8Z,11Z,14Z,17Z)-OH(5)/i-15:0); PA(20:5(6E,8Z,11Z,14Z,17Z)-OH(5)/i-16:0); PA(20:5(6E,8Z,11Z,14Z,17Z)-OH(5)/i-17:0); PA(20:5(6E,8Z,11Z,14Z,17Z)-OH(5)/i-18:0); PA(20:5(6E,8Z,11Z,14Z,17Z)-OH(5)/i-19:0); PA(20:5(6E,8Z,11Z,14Z,17Z)-OH(5)/i-20:0); PA(20:5(6E,8Z,11Z,14Z,17Z)-OH(5)/i-21:0); PA(20:5(6E,8Z,11Z,14Z,17Z)-OH(5)/i-22:0); PA(20:5(6E,8Z,11Z,14Z,17Z)-OH(5)/i-24:0); PA(20:5(6E,8Z,11Z,14Z,17Z)-OH(5)/P-16:0); PA(20:5(7Z,9Z,11E,13E,17Z)-3OH(5,6,15)/10:0); PA(20:5(7Z,9Z,11E,13E,17Z)-3OH(5,6,15)/12:0); PA(20:5(7Z,9Z,11E,13E,17Z)-3OH(5,6,15)/13:0); PA(20:5(7Z,9Z,11E,13E,17Z)-3OH(5,6,15)/14:0); PA(20:5(7Z,9Z,11E,13E,17Z)-3OH(5,6,15)/14:1(9Z)); PA(20:5(7Z,9Z,11E,13E,17Z)-3OH(5,6,15)/15:0); PA(20:5(7Z,9Z,11E,13E,17Z)-3OH(5,6,15)/16:0); PA(20:5(7Z,9Z,11E,13E,17Z)-3OH(5,6,15)/16:1(9Z)); PA(20:5(7Z,9Z,11E,13E,17Z)-3OH(5,6,15)/17:0); PA(20:5(7Z,9Z,11E,13E,17Z)-3OH(5,6,15)/18:0); PA(20:5(7Z,9Z,11E,13E,17Z)-3OH(5,6,15)/18:1(11Z)); PA(20:5(7Z,9Z,11E,13E,17Z)-3OH(5,6,15)/18:1(9Z)); PA(20:5(7Z,9Z,11E,13E,17Z)-3OH(5,6,15)/18:2(9Z,11Z)); PA(20:5(7Z,9Z,11E,13E,17Z)-3OH(5,6,15)/18:2(9Z,12Z)); PA(20:5(7Z,9Z,11E,13E,17Z)-3OH(5,6,15)/18:3(6Z,9Z,12Z)); PA(20:5(7Z,9Z,11E,13E,17Z)-3OH(5,6,15)/18:3(9Z,12Z,15Z)); PA(20:5(7Z,9Z,11E,13E,17Z)-3OH(5,6,15)/18:4(6Z,9Z,12Z,15Z)); PA(20:5(7Z,9Z,11E,13E,17Z)-3OH(5,6,15)/19:0); PA(20:5(7Z,9Z,11E,13E,17Z)-3OH(5,6,15)/19:2(10Z,13Z)); PA(20:5(7Z,9Z,11E,13E,17Z)-3OH(5,6,15)/20:0); PA(20:5(7Z,9Z,11E,13E,17Z)-3OH(5,6,15)/20:1(11Z)); PA(20:5(7Z,9Z,11E,13E,17Z)-3OH(5,6,15)/20:2(11Z,14Z)); PA(20:5(7Z,9Z,11E,13E,17Z)-3OH(5,6,15)/20:3(5Z,8Z,11Z)); PA(20:5(7Z,9Z,11E,13E,17Z)-3OH(5,6,15)/20:3(8Z,11Z,14Z)); PA(20:5(7Z,9Z,11E,13E,17Z)-3OH(5,6,15)/20:4(5Z,8Z,11Z,14Z)); PA(20:5(7Z,9Z,11E,13E,17Z)-3OH(5,6,15)/20:4(8Z,11Z,14Z,17Z)); PA(20:5(7Z,9Z,11E,13E,17Z)-3OH(5,6,15)/20:5(5Z,8Z,11Z,14Z,17Z)); PA(20:5(7Z,9Z,11E,13E,17Z)-3OH(5,6,15)/21:0); PA(20:5(7Z,9Z,11E,13E,17Z)-3OH(5,6,15)/22:0); PA(20:5(7Z,9Z,11E,13E,17Z)-3OH(5,6,15)/22:1(13Z)); PA(20:5(7Z,9Z,11E,13E,17Z)-3OH(5,6,15)/22:2(13Z,16Z)); PA(20:5(7Z,9Z,11E,13E,17Z)-3OH(5,6,15)/22:4(7Z,10Z,13Z,16Z)); PA(20:5(7Z,9Z,11E,13E,17Z)-3OH(5,6,15)/22:5(4Z,7Z,10Z,13Z,16Z)); PA(20:5(7Z,9Z,11E,13E,17Z)-3OH(5,6,15)/22:5(7Z,10Z,13Z,16Z,19Z)); PA(20:5(7Z,9Z,11E,13E,17Z)-3OH(5,6,15)/22:6(4Z,7Z,10Z,13Z,16Z,19Z)); PA(20:5(7Z,9Z,11E,13E,17Z)-3OH(5,6,15)/24:0); PA(20:5(7Z,9Z,11E,13E,17Z)-3OH(5,6,15)/24:1(15Z)); PA(20:5(7Z,9Z,11E,13E,17Z)-3OH(5,6,15)/2:0); PA(20:5(7Z,9Z,11E,13E,17Z)-3OH(5,6,15)/8:0); PA(20:5(7Z,9Z,11E,13E,17Z)-3OH(5,6,15)/a-13:0); PA(20:5(7Z,9Z,11E,13E,17Z)-3OH(5,6,15)/a-15:0); PA(20:5(7Z,9Z,11E,13E,17Z)-3OH(5,6,15)/a-17:0); PA(20:5(7Z,9Z,11E,13E,17Z)-3OH(5,6,15)/a-21:0); PA(20:5(7Z,9Z,11E,13E,17Z)-3OH(5,6,15)/a-25:0); PA(20:5(7Z,9Z,11E,13E,17Z)-3OH(5,6,15)/i-12:0); PA(20:5(7Z,9Z,11E,13E,17Z)-3OH(5,6,15)/i-13:0); PA(20:5(7Z,9Z,11E,13E,17Z)-3OH(5,6,15)/i-14:0); PA(20:5(7Z,9Z,11E,13E,17Z)-3OH(5,6,15)/i-15:0); PA(20:5(7Z,9Z,11E,13E,17Z)-3OH(5,6,15)/i-16:0); PA(20:5(7Z,9Z,11E,13E,17Z)-3OH(5,6,15)/i-17:0); PA(20:5(7Z,9Z,11E,13E,17Z)-3OH(5,6,15)/i-18:0); PA(20:5(7Z,9Z,11E,13E,17Z)-3OH(5,6,15)/i-19:0); PA(20:5(7Z,9Z,11E,13E,17Z)-3OH(5,6,15)/i-20:0); PA(20:5(7Z,9Z,11E,13E,17Z)-3OH(5,6,15)/i-21:0); PA(20:5(7Z,9Z,11E,13E,17Z)-3OH(5,6,15)/i-22:0); PA(20:5(7Z,9Z,11E,13E,17Z)-3OH(5,6,15)/i-24:0); PA(20:5(7Z,9Z,11E,13E,17Z)-3OH(5,6,15)/P-16:0); PA(21:0/10:0); PA(21:0/12:0); PA(21:0/13:0); PA(21:0/14:0); PA(21:0/15:0); PA(21:0/16:0); PA(21:0/17:0); PA(21:0/18:0); PA(21:0/18:1(12Z)-2OH(9,10)); PA(21:0/18:1(12Z)-O(9S,10R)); PA(21:0/18:1(9Z)-O(12,13)); PA(21:0/18:2(10E,12Z)+=O(9)); PA(21:0/18:2(9Z,11E)+=O(13)); PA(21:0/18:3(10,12,15)-OH(9)); PA(21:0/18:3(9,11,15)-OH(13)); PA(21:0/19:0); PA(21:0/20:0); PA(21:0/20:3(5Z,11Z,14Z)-O(8,9)); PA(21:0/20:3(5Z,8Z,11Z)-O(14R,15S)); PA(21:0/20:3(5Z,8Z,14Z)-O(11S,12R)); PA(21:0/20:3(6,8,11)-OH(5)); PA(21:0/20:3(8Z,11Z,14Z)-2OH(5,6)); PA(21:0/20:3(8Z,11Z,14Z)-O(5,6)); PA(21:0/20:4(5E,8Z,12Z,14Z)-OH(11R)); PA(21:0/20:4(5Z,7E,11Z,14Z)-OH(9)); PA(21:0/20:4(5Z,8Z,10E,14Z)-OH(12S)); PA(21:0/20:4(5Z,8Z,11Z,13E)+=O(15)); PA(21:0/20:4(5Z,8Z,11Z,13E)-OH(15S)); PA(21:0/20:4(5Z,8Z,11Z,14Z)-OH(16R)); PA(21:0/20:4(5Z,8Z,11Z,14Z)-OH(17)); PA(21:0/20:4(5Z,8Z,11Z,14Z)-OH(18R)); PA(21:0/20:4(5Z,8Z,11Z,14Z)-OH(19S)); PA(21:0/20:4(5Z,8Z,11Z,14Z)-OH(20)); PA(21:0/20:4(6E,8Z,11Z,13E)-2OH(5S,15S)); PA(21:0/20:4(6E,8Z,11Z,14Z)+=O(5)); PA(21:0/20:4(6E,8Z,11Z,14Z)-OH(5S)); PA(21:0/20:4(6Z,8E,10E,14Z)-2OH(5S,12R)); PA(21:0/20:4(7E,9E,11Z,13E)-3OH(5S,6R,15S)); PA(21:0/20:4(8Z,11Z,14Z,17Z)-2OH(5S,6R)); PA(21:0/20:5(5Z,8Z,10E,14Z,17Z)-OH(12)); PA(21:0/20:5(5Z,8Z,11Z,14Z,16E)-OH(18)); PA(21:0/20:5(5Z,8Z,11Z,14Z,16E)-OH(18R)); PA(21:0/20:5(6E,8Z,11Z,14Z,17Z)-OH(5)); PA(21:0/20:5(7Z,9Z,11E,13E,17Z)-3OH(5,6,15)); PA(21:0/21:0); PA(21:0/22:0); PA(21:0/22:5(4Z,7Z,10Z,13Z,19Z)-O(16,17)); PA(21:0/22:6(4Z,7Z,10Z,12E,16Z,19Z)-OH(14)); PA(21:0/22:6(4Z,7Z,11E,13Z,15E,19Z)-2OH(10S,17)); PA(21:0/22:6(4Z,8Z,10Z,13Z,16Z,19Z)-OH(7)); PA(21:0/22:6(5Z,7Z,10Z,13Z,16Z,19Z)-OH(4)); PA(21:0/22:6(5Z,8E,10Z,13Z,15E,19Z)-2OH(7S, 17S)); PA(21:0/5-iso PGF2VI); PA(21:0/6 keto-PGF1alpha); PA(21:0/8:0); PA(21:0/a-13:0); PA(21:0/a-15:0); PA(21:0/a-17:0); PA(21:0/a-21:0); PA(21:0/a-25:0); PA(21:0/i-12:0); PA(21:0/i-13:0); PA(21:0/i-14:0); PA(21:0/i-15:0); PA(21:0/i-16:0); PA(21:0/i-17:0); PA(21:0/i-18:0); PA(21:0/i-19:0); PA(21:0/i-20:0); PA(21:0/i-21:0); PA(21:0/i-22:0); PA(21:0/i-24:0); PA(21:0/LTE4); PA(21:0/PGD1); PA(21:0/PGD2); PA(21:0/PGE1); PA(21:0/PGE2); PA(21:0/PGF1alpha); PA(21:0/PGF2alpha); PA(21:0/PGJ2); PA(21:0/TXB2); PA(22:0/10:0); PA(22:0/12:0); PA(22:0/13:0); PA(22:0/14:0); PA(22:0/14:1(9Z)); PA(22:0/15:0); PA(22:0/16:0); PA(22:0/16:1(9Z)); PA(22:0/17:0); PA(22:0/18:0); PA(22:0/18:1(11Z)); PA(22:0/18:1(12Z)-2OH(9,10)); PA(22:0/18:1(12Z)-O(9S,10R)); PA(22:0/18:1(9Z)); PA(22:0/18:1(9Z)-O(12,13)); PA(22:0/18:2(10E,12Z)+=O(9)); PA(22:0/18:2(9Z,11E)+=O(13)); PA(22:0/18:2(9Z,12Z)); PA(22:0/18:3(10,12,15)-OH(9)); PA(22:0/18:3(6Z,9Z,12Z)); PA(22:0/18:3(9,11,15)-OH(13)); PA(22:0/18:3(9Z,12Z,15Z)); PA(22:0/18:4(6Z,9Z,12Z,15Z)); PA(22:0/19:0); PA(22:0/20:0); PA(22:0/20:1(11Z)); PA(22:0/20:2(11Z,14Z)); PA(22:0/20:3(5Z,11Z,14Z)-O(8,9)); PA(22:0/20:3(5Z,8Z,11Z)); PA(22:0/20:3(5Z,8Z,11Z)-O(14R,15S)); PA(22:0/20:3(5Z,8Z,14Z)-O(11S,12R)); PA(22:0/20:3(6,8,11)-OH(5)); PA(22:0/20:3(8Z,11Z,14Z)); PA(22:0/20:3(8Z,11Z,14Z)-2OH(5,6)); PA(22:0/20:3(8Z,11Z,14Z)-O(5,6)); PA(22:0/20:4(5E,8Z,12Z,14Z)-OH(11R)); PA(22:0/20:4(5Z,7E,11Z,14Z)-OH(9)); PA(22:0/20:4(5Z,8Z,10E,14Z)-OH(12S)); PA(22:0/20:4(5Z,8Z,11Z,13E)+=O(15)); PA(22:0/20:4(5Z,8Z,11Z,13E)-OH(15S)); PA(22:0/20:4(5Z,8Z,11Z,14Z)); PA(22:0/20:4(5Z,8Z,11Z,14Z)-OH(16R)); PA(22:0/20:4(5Z,8Z,11Z,14Z)-OH(17)); PA(22:0/20:4(5Z,8Z,11Z,14Z)-OH(18R)); PA(22:0/20:4(5Z,8Z,11Z,14Z)-OH(19S)); PA(22:0/20:4(5Z,8Z,11Z,14Z)-OH(20)); PA(22:0/20:4(6E,8Z,11Z,13E)-2OH(5S,15S)); PA(22:0/20:4(6E,8Z,11Z,14Z)+=O(5)); PA(22:0/20:4(6E,8Z,11Z,14Z)-OH(5S)); PA(22:0/20:4(6Z,8E,10E,14Z)-2OH(5S,12R)); PA(22:0/20:4(7E,9E,11Z,13E)-3OH(5S,6R,15S)); PA(22:0/20:4(8Z,11Z,14Z,17Z)); PA(22:0/20:4(8Z,11Z,14Z,17Z)-2OH(5S,6R)); PA(22:0/20:5(5Z,8Z,10E,14Z,17Z)-OH(12)); PA(22:0/20:5(5Z,8Z,11Z,14Z,16E)-OH(18)); PA(22:0/20:5(5Z,8Z,11Z,14Z,16E)-OH(18R)); PA(22:0/20:5(5Z,8Z,11Z,14Z,17Z)); PA(22:0/20:5(6E,8Z,11Z,14Z,17Z)-OH(5)); PA(22:0/20:5(7Z,9Z,11E,13E,17Z)-3OH(5,6,15)); PA(22:0/21:0); PA(22:0/22:0); PA(22:0/22:1(13Z)); PA(22:0/22:2(13Z,16Z)); PA(22:0/22:4(7Z,10Z,13Z,16Z)); PA(22:0/22:5(4Z,7Z,10Z,13Z,16Z)); PA(22:0/22:5(4Z,7Z,10Z,13Z,19Z)-O(16,17)); PA(22:0/22:5(7Z,10Z,13Z,16Z,19Z)); PA(22:0/22:6(4Z,7Z,10Z,12E,16Z,19Z)-OH(14)); PA(22:0/22:6(4Z,7Z,10Z,13E,15E,19Z)-OH(17)); PA(22:0/22:6(4Z,7Z,10Z,13Z,16Z,19Z)); PA(22:0/22:6(4Z,7Z,11E,13Z,15E,19Z)-2OH(10S,17)); PA(22:0/22:6(4Z,8Z,10Z,13Z,16Z,19Z)-OH(7)); PA(22:0/22:6(5Z,7Z,10Z,13Z,16Z,19Z)-OH(4)); PA(22:0/22:6(5Z,8E,10Z,13Z,15E,19Z)-2OH(7S, 17S)); PA(22:0/24:0); PA(22:0/24:1(15Z)); PA(22:0/5-iso PGF2VI); PA(22:0/6 keto-PGF1alpha); PA(22:0/8:0); PA(22:0/a-13:0); PA(22:0/a-15:0); PA(22:0/a-17:0); PA(22:0/a-21:0); PA(22:0/a-25:0); PA(22:0/i-12:0); PA(22:0/i-13:0); PA(22:0/i-14:0); PA(22:0/i-15:0); PA(22:0/i-16:0); PA(22:0/i-17:0); PA(22:0/i-18:0); PA(22:0/i-19:0); PA(22:0/i-20:0); PA(22:0/i-21:0); PA(22:0/i-22:0); PA(22:0/i-24:0); PA(22:0/LTE4); PA(22:0/PGD1); PA(22:0/PGD2); PA(22:0/PGE1); PA(22:0/PGE2); PA(22:0/PGF1alpha); PA(22:0/PGF2alpha); PA(22:0/PGJ2); PA(22:0/TXB2); PA(22:1(13Z)/14:0); PA(22:1(13Z)/14:1(9Z)); PA(22:1(13Z)/15:0); PA(22:1(13Z)/16:0); PA(22:1(13Z)/16:1(9Z)); PA(22:1(13Z)/18:0); PA(22:1(13Z)/18:1(11Z)); PA(22:1(13Z)/18:1(12Z)-2OH(9,10)); PA(22:1(13Z)/18:1(12Z)-O(9S,10R)); PA(22:1(13Z)/18:1(9Z)); PA(22:1(13Z)/18:1(9Z)-O(12,13)); PA(22:1(13Z)/18:2(10E,12Z)+=O(9)); PA(22:1(13Z)/18:2(9Z,11E)+=O(13)); PA(22:1(13Z)/18:2(9Z,12Z)); PA(22:1(13Z)/18:3(10,12,15)-OH(9)); PA(22:1(13Z)/18:3(6Z,9Z,12Z)); PA(22:1(13Z)/18:3(9,11,15)-OH(13)); PA(22:1(13Z)/18:3(9Z,12Z,15Z)); PA(22:1(13Z)/18:4(6Z,9Z,12Z,15Z)); PA(22:1(13Z)/19:2(10Z,13Z)); PA(22:1(13Z)/20:0); PA(22:1(13Z)/20:1(11Z)); PA(22:1(13Z)/20:2(11Z,14Z)); PA(22:1(13Z)/20:3(5Z,11Z,14Z)-O(8,9)); PA(22:1(13Z)/20:3(5Z,8Z,11Z)); PA(22:1(13Z)/20:3(5Z,8Z,11Z)-O(14R,15S)); PA(22:1(13Z)/20:3(5Z,8Z,14Z)-O(11S,12R)); PA(22:1(13Z)/20:3(6,8,11)-OH(5)); PA(22:1(13Z)/20:3(8Z,11Z,14Z)); PA(22:1(13Z)/20:3(8Z,11Z,14Z)-2OH(5,6)); PA(22:1(13Z)/20:3(8Z,11Z,14Z)-O(5,6)); PA(22:1(13Z)/20:4(5E,8Z,12Z,14Z)-OH(11R)); PA(22:1(13Z)/20:4(5Z,7E,11Z,14Z)-OH(9)); PA(22:1(13Z)/20:4(5Z,8Z,10E,14Z)-OH(12S)); PA(22:1(13Z)/20:4(5Z,8Z,11Z,13E)+=O(15)); PA(22:1(13Z)/20:4(5Z,8Z,11Z,13E)-OH(15S)); PA(22:1(13Z)/20:4(5Z,8Z,11Z,14Z)); PA(22:1(13Z)/20:4(5Z,8Z,11Z,14Z)-OH(16R)); PA(22:1(13Z)/20:4(5Z,8Z,11Z,14Z)-OH(17)); PA(22:1(13Z)/20:4(5Z,8Z,11Z,14Z)-OH(18R)); PA(22:1(13Z)/20:4(5Z,8Z,11Z,14Z)-OH(19S)); PA(22:1(13Z)/20:4(5Z,8Z,11Z,14Z)-OH(20)); PA(22:1(13Z)/20:4(6E,8Z,11Z,13E)-2OH(5S,15S)); PA(22:1(13Z)/20:4(6E,8Z,11Z,14Z)+=O(5)); PA(22:1(13Z)/20:4(6E,8Z,11Z,14Z)-OH(5S)); PA(22:1(13Z)/20:4(6Z,8E,10E,14Z)-2OH(5S,12R)); PA(22:1(13Z)/20:4(7E,9E,11Z,13E)-3OH(5S,6R,15S)); PA(22:1(13Z)/20:4(8Z,11Z,14Z,17Z)); PA(22:1(13Z)/20:4(8Z,11Z,14Z,17Z)-2OH(5S,6R)); PA(22:1(13Z)/20:5(5Z,8Z,10E,14Z,17Z)-OH(12)); PA(22:1(13Z)/20:5(5Z,8Z,11Z,14Z,16E)-OH(18)); PA(22:1(13Z)/20:5(5Z,8Z,11Z,14Z,16E)-OH(18R)); PA(22:1(13Z)/20:5(5Z,8Z,11Z,14Z,17Z)); PA(22:1(13Z)/20:5(6E,8Z,11Z,14Z,17Z)-OH(5)); PA(22:1(13Z)/20:5(7Z,9Z,11E,13E,17Z)-3OH(5,6,15)); PA(22:1(13Z)/22:0); PA(22:1(13Z)/22:1(13Z)); PA(22:1(13Z)/22:2(13Z,16Z)); PA(22:1(13Z)/22:4(7Z,10Z,13Z,16Z)); PA(22:1(13Z)/22:5(4Z,7Z,10Z,13Z,16Z)); PA(22:1(13Z)/22:5(4Z,7Z,10Z,13Z,19Z)-O(16,17)); PA(22:1(13Z)/22:5(7Z,10Z,13Z,16Z,19Z)); PA(22:1(13Z)/22:6(4Z,7Z,10Z,12E,16Z,19Z)-OH(14)); PA(22:1(13Z)/22:6(4Z,7Z,10Z,13E,15E,19Z)-OH(17)); PA(22:1(13Z)/22:6(4Z,7Z,10Z,13Z,16Z,19Z)); PA(22:1(13Z)/22:6(4Z,7Z,11E,13Z,15E,19Z)-2OH(10S,17)); PA(22:1(13Z)/22:6(4Z,8Z,10Z,13Z,16Z,19Z)-OH(7)); PA(22:1(13Z)/22:6(5Z,7Z,10Z,13Z,16Z,19Z)-OH(4)); PA(22:1(13Z)/22:6(5Z,8E,10Z,13Z,15E,19Z)-2OH(7S, 17S)); PA(22:1(13Z)/24:0); PA(22:1(13Z)/24:1(15Z)); PA(22:1(13Z)/5-iso PGF2VI); PA(22:1(13Z)/6 keto-PGF1alpha); PA(22:1(13Z)/LTE4); PA(22:1(13Z)/PGD1); PA(22:1(13Z)/PGD2); PA(22:1(13Z)/PGE1); PA(22:1(13Z)/PGE2); PA(22:1(13Z)/PGF1alpha); PA(22:1(13Z)/PGF2alpha); PA(22:1(13Z)/PGJ2); PA(22:1(13Z)/TXB2); PA(22:2(13Z,16Z)/14:0); PA(22:2(13Z,16Z)/14:1(9Z)); PA(22:2(13Z,16Z)/15:0); PA(22:2(13Z,16Z)/16:0); PA(22:2(13Z,16Z)/16:1(9Z)); PA(22:2(13Z,16Z)/18:0); PA(22:2(13Z,16Z)/18:1(11Z)); PA(22:2(13Z,16Z)/18:1(12Z)-2OH(9,10)); PA(22:2(13Z,16Z)/18:1(12Z)-O(9S,10R)); PA(22:2(13Z,16Z)/18:1(9Z)); PA(22:2(13Z,16Z)/18:1(9Z)-O(12,13)); PA(22:2(13Z,16Z)/18:2(10E,12Z)+=O(9)); PA(22:2(13Z,16Z)/18:2(9Z,11E)+=O(13)); PA(22:2(13Z,16Z)/18:2(9Z,12Z)); PA(22:2(13Z,16Z)/18:3(10,12,15)-OH(9)); PA(22:2(13Z,16Z)/18:3(6Z,9Z,12Z)); PA(22:2(13Z,16Z)/18:3(9,11,15)-OH(13)); PA(22:2(13Z,16Z)/18:3(9Z,12Z,15Z)); PA(22:2(13Z,16Z)/18:4(6Z,9Z,12Z,15Z)); PA(22:2(13Z,16Z)/20:0); PA(22:2(13Z,16Z)/20:1(11Z)); PA(22:2(13Z,16Z)/20:2(11Z,14Z)); PA(22:2(13Z,16Z)/20:3(5Z,11Z,14Z)-O(8,9)); PA(22:2(13Z,16Z)/20:3(5Z,8Z,11Z)); PA(22:2(13Z,16Z)/20:3(5Z,8Z,11Z)-O(14R,15S)); PA(22:2(13Z,16Z)/20:3(5Z,8Z,14Z)-O(11S,12R)); PA(22:2(13Z,16Z)/20:3(6,8,11)-OH(5)); PA(22:2(13Z,16Z)/20:3(8Z,11Z,14Z)); PA(22:2(13Z,16Z)/20:3(8Z,11Z,14Z)-2OH(5,6)); PA(22:2(13Z,16Z)/20:3(8Z,11Z,14Z)-O(5,6)); PA(22:2(13Z,16Z)/20:4(5E,8Z,12Z,14Z)-OH(11R)); PA(22:2(13Z,16Z)/20:4(5Z,7E,11Z,14Z)-OH(9)); PA(22:2(13Z,16Z)/20:4(5Z,8Z,10E,14Z)-OH(12S)); PA(22:2(13Z,16Z)/20:4(5Z,8Z,11Z,13E)+=O(15)); PA(22:2(13Z,16Z)/20:4(5Z,8Z,11Z,13E)-OH(15S)); PA(22:2(13Z,16Z)/20:4(5Z,8Z,11Z,14Z)); PA(22:2(13Z,16Z)/20:4(5Z,8Z,11Z,14Z)-OH(16R)); PA(22:2(13Z,16Z)/20:4(5Z,8Z,11Z,14Z)-OH(17)); PA(22:2(13Z,16Z)/20:4(5Z,8Z,11Z,14Z)-OH(18R)); PA(22:2(13Z,16Z)/20:4(5Z,8Z,11Z,14Z)-OH(19S)); PA(22:2(13Z,16Z)/20:4(5Z,8Z,11Z,14Z)-OH(20)); PA(22:2(13Z,16Z)/20:4(6E,8Z,11Z,13E)-2OH(5S,15S)); PA(22:2(13Z,16Z)/20:4(6E,8Z,11Z,14Z)+=O(5)); PA(22:2(13Z,16Z)/20:4(6E,8Z,11Z,14Z)-OH(5S)); PA(22:2(13Z,16Z)/20:4(6Z,8E,10E,14Z)-2OH(5S,12R)); PA(22:2(13Z,16Z)/20:4(7E,9E,11Z,13E)-3OH(5S,6R,15S)); PA(22:2(13Z,16Z)/20:4(8Z,11Z,14Z,17Z)); PA(22:2(13Z,16Z)/20:4(8Z,11Z,14Z,17Z)-2OH(5S,6R)); PA(22:2(13Z,16Z)/20:5(5Z,8Z,10E,14Z,17Z)-OH(12)); PA(22:2(13Z,16Z)/20:5(5Z,8Z,11Z,14Z,16E)-OH(18)); PA(22:2(13Z,16Z)/20:5(5Z,8Z,11Z,14Z,16E)-OH(18R)); PA(22:2(13Z,16Z)/20:5(5Z,8Z,11Z,14Z,17Z)); PA(22:2(13Z,16Z)/20:5(6E,8Z,11Z,14Z,17Z)-OH(5)); PA(22:2(13Z,16Z)/20:5(7Z,9Z,11E,13E,17Z)-3OH(5,6,15)); PA(22:2(13Z,16Z)/22:0); PA(22:2(13Z,16Z)/22:1(13Z)); PA(22:2(13Z,16Z)/22:2(13Z,16Z)); PA(22:2(13Z,16Z)/22:4(7Z,10Z,13Z,16Z)); PA(22:2(13Z,16Z)/22:5(4Z,7Z,10Z,13Z,16Z)); PA(22:2(13Z,16Z)/22:5(4Z,7Z,10Z,13Z,19Z)-O(16,17)); PA(22:2(13Z,16Z)/22:5(7Z,10Z,13Z,16Z,19Z)); PA(22:2(13Z,16Z)/22:6(4Z,7Z,10Z,12E,16Z,19Z)-OH(14)); PA(22:2(13Z,16Z)/22:6(4Z,7Z,10Z,13E,15E,19Z)-OH(17)); PA(22:2(13Z,16Z)/22:6(4Z,7Z,10Z,13Z,16Z,19Z)); PA(22:2(13Z,16Z)/22:6(4Z,7Z,11E,13Z,15E,19Z)-2OH(10S,17)); PA(22:2(13Z,16Z)/22:6(4Z,8Z,10Z,13Z,16Z,19Z)-OH(7)); PA(22:2(13Z,16Z)/22:6(5Z,7Z,10Z,13Z,16Z,19Z)-OH(4)); PA(22:2(13Z,16Z)/22:6(5Z,8E,10Z,13Z,15E,19Z)-2OH(7S, 17S)); PA(22:2(13Z,16Z)/24:0); PA(22:2(13Z,16Z)/24:1(15Z)); PA(22:2(13Z,16Z)/5-iso PGF2VI); PA(22:2(13Z,16Z)/6 keto-PGF1alpha); PA(22:2(13Z,16Z)/LTE4); PA(22:2(13Z,16Z)/PGD1); PA(22:2(13Z,16Z)/PGD2); PA(22:2(13Z,16Z)/PGE1); PA(22:2(13Z,16Z)/PGE2); PA(22:2(13Z,16Z)/PGF1alpha); PA(22:2(13Z,16Z)/PGF2alpha); PA(22:2(13Z,16Z)/PGJ2); PA(22:2(13Z,16Z)/TXB2); PA(22:4(7Z,10Z,13Z,16Z)/14:0); PA(22:4(7Z,10Z,13Z,16Z)/14:1(9Z)); PA(22:4(7Z,10Z,13Z,16Z)/15:0); PA(22:4(7Z,10Z,13Z,16Z)/16:0); PA(22:4(7Z,10Z,13Z,16Z)/16:1(9Z)); PA(22:4(7Z,10Z,13Z,16Z)/18:0); PA(22:4(7Z,10Z,13Z,16Z)/18:1(11Z)); PA(22:4(7Z,10Z,13Z,16Z)/18:1(12Z)-2OH(9,10)); PA(22:4(7Z,10Z,13Z,16Z)/18:1(12Z)-O(9S,10R)); PA(22:4(7Z,10Z,13Z,16Z)/18:1(9Z)); PA(22:4(7Z,10Z,13Z,16Z)/18:1(9Z)-O(12,13)); PA(22:4(7Z,10Z,13Z,16Z)/18:2(10E,12Z)+=O(9)); PA(22:4(7Z,10Z,13Z,16Z)/18:2(9Z,11E)+=O(13)); PA(22:4(7Z,10Z,13Z,16Z)/18:2(9Z,12Z)); PA(22:4(7Z,10Z,13Z,16Z)/18:3(10,12,15)-OH(9)); PA(22:4(7Z,10Z,13Z,16Z)/18:3(6Z,9Z,12Z)); PA(22:4(7Z,10Z,13Z,16Z)/18:3(9,11,15)-OH(13)); PA(22:4(7Z,10Z,13Z,16Z)/18:3(9Z,12Z,15Z)); PA(22:4(7Z,10Z,13Z,16Z)/18:4(6Z,9Z,12Z,15Z)); PA(22:4(7Z,10Z,13Z,16Z)/20:0); PA(22:4(7Z,10Z,13Z,16Z)/20:1(11Z)); PA(22:4(7Z,10Z,13Z,16Z)/20:2(11Z,14Z)); PA(22:4(7Z,10Z,13Z,16Z)/20:3(5Z,11Z,14Z)-O(8,9)); PA(22:4(7Z,10Z,13Z,16Z)/20:3(5Z,8Z,11Z)); PA(22:4(7Z,10Z,13Z,16Z)/20:3(5Z,8Z,11Z)-O(14R,15S)); PA(22:4(7Z,10Z,13Z,16Z)/20:3(5Z,8Z,14Z)-O(11S,12R)); PA(22:4(7Z,10Z,13Z,16Z)/20:3(6,8,11)-OH(5)); PA(22:4(7Z,10Z,13Z,16Z)/20:3(8Z,11Z,14Z)); PA(22:4(7Z,10Z,13Z,16Z)/20:3(8Z,11Z,14Z)-2OH(5,6)); PA(22:4(7Z,10Z,13Z,16Z)/20:3(8Z,11Z,14Z)-O(5,6)); PA(22:4(7Z,10Z,13Z,16Z)/20:4(5E,8Z,12Z,14Z)-OH(11R)); PA(22:4(7Z,10Z,13Z,16Z)/20:4(5Z,7E,11Z,14Z)-OH(9)); PA(22:4(7Z,10Z,13Z,16Z)/20:4(5Z,8Z,10E,14Z)-OH(12S)); PA(22:4(7Z,10Z,13Z,16Z)/20:4(5Z,8Z,11Z,13E)+=O(15)); PA(22:4(7Z,10Z,13Z,16Z)/20:4(5Z,8Z,11Z,13E)-OH(15S)); PA(22:4(7Z,10Z,13Z,16Z)/20:4(5Z,8Z,11Z,14Z)); PA(22:4(7Z,10Z,13Z,16Z)/20:4(5Z,8Z,11Z,14Z)-OH(16R)); PA(22:4(7Z,10Z,13Z,16Z)/20:4(5Z,8Z,11Z,14Z)-OH(17)); PA(22:4(7Z,10Z,13Z,16Z)/20:4(5Z,8Z,11Z,14Z)-OH(18R)); PA(22:4(7Z,10Z,13Z,16Z)/20:4(5Z,8Z,11Z,14Z)-OH(19S)); PA(22:4(7Z,10Z,13Z,16Z)/20:4(5Z,8Z,11Z,14Z)-OH(20)); PA(22:4(7Z,10Z,13Z,16Z)/20:4(6E,8Z,11Z,13E)-2OH(5S,15S)); PA(22:4(7Z,10Z,13Z,16Z)/20:4(6E,8Z,11Z,14Z)+=O(5)); PA(22:4(7Z,10Z,13Z,16Z)/20:4(6E,8Z,11Z,14Z)-OH(5S)); PA(22:4(7Z,10Z,13Z,16Z)/20:4(6Z,8E,10E,14Z)-2OH(5S,12R)); PA(22:4(7Z,10Z,13Z,16Z)/20:4(7E,9E,11Z,13E)-3OH(5S,6R,15S)); PA(22:4(7Z,10Z,13Z,16Z)/20:4(8Z,11Z,14Z,17Z)); PA(22:4(7Z,10Z,13Z,16Z)/20:4(8Z,11Z,14Z,17Z)-2OH(5S,6R)); PA(22:4(7Z,10Z,13Z,16Z)/20:5(5Z,8Z,10E,14Z,17Z)-OH(12)); PA(22:4(7Z,10Z,13Z,16Z)/20:5(5Z,8Z,11Z,14Z,16E)-OH(18)); PA(22:4(7Z,10Z,13Z,16Z)/20:5(5Z,8Z,11Z,14Z,16E)-OH(18R)); PA(22:4(7Z,10Z,13Z,16Z)/20:5(5Z,8Z,11Z,14Z,17Z)); PA(22:4(7Z,10Z,13Z,16Z)/20:5(6E,8Z,11Z,14Z,17Z)-OH(5)); PA(22:4(7Z,10Z,13Z,16Z)/20:5(7Z,9Z,11E,13E,17Z)-3OH(5,6,15)); PA(22:4(7Z,10Z,13Z,16Z)/22:0); PA(22:4(7Z,10Z,13Z,16Z)/22:1(13Z)); PA(22:4(7Z,10Z,13Z,16Z)/22:2(13Z,16Z)); PA(22:4(7Z,10Z,13Z,16Z)/22:4(7Z,10Z,13Z,16Z)); PA(22:4(7Z,10Z,13Z,16Z)/22:5(4Z,7Z,10Z,13Z,16Z)); PA(22:4(7Z,10Z,13Z,16Z)/22:5(4Z,7Z,10Z,13Z,19Z)-O(16,17))

Protein: Diacylglycerol kinase eta (gene DGKH, UniProt Q86XP1, HMDBP04232, locus 13q14.11); also called DAG kinase eta, DGK-eta, Diglyceride kinase eta (part 9 of 13)